One subsystem of S1_minglc_871_04-11-2021 (andreas-wagner-uzh/community-assembly-2022), a genome-scale metabolic model of an organism or community that the file does not name: 20 reactions.
The model file names no subsystems; reactions are grouped by the subsystem or pathway that their identifiers have in BiGG, VMH, KEGG or MetaCyc, so a group may be only a fragment of its pathway.

1. 4-acetamidobutyrate deacetylase
   H2O + 4-Acetamidobutanoate -> Acetate + 4abut  (cytosol)

2. N2-succinyl-L-arginine iminohydrolase (decarboxylating)
   2 H2O + N2-Succinyl-L-arginine -> CO2 + 2 NH3 + N2-Succinyl-L-ornithine  (cytosol)

3. L-Arginine:oxygen 2-oxidoreductase (decarboxylating)
   O2 + L-Arginine -> H2O + CO2 + 4-Guanidinobutanamide  (cytosol)

4. L-Arginine iminohydrolase
   H2O + L-Arginine <-> NH3 + citr-L  (cytosol)

5. L-Arginine amidinohydrolase
   H2O + L-Arginine -> Ornithine + urea  (cytosol)

6. N2-Acetyl-L-ornithine:L-glutamate N-acetyltransferase
   L-Glutamate + acorn <-> Ornithine + acglu  (cytosol)

7. Carbamoyl-phosphate:L-ornithine carbamoyltransferase
   Ornithine + cbp -> Phosphate + citr-L  (cytosol)

8. L-Ornithine ammonia-lyase(cyclizing)
   Ornithine <-> NH3 + L-Proline  (cytosol)

9. L-proline:NADP+ 2-oxidoreductase
   NADP + L-Proline -> NADPH + H+ + 1-Pyrroline-2-carboxylate  (cytosol)

10. rxn02326
   H2O + 1-Pyrroline-2-carboxylate -> 2-Oxo-5-aminovalerate  (cytosol)

11. L-proline:NAD+ 2-oxidoreductase
   NAD + L-Proline -> NADH + H+ + 1-Pyrroline-2-carboxylate  (cytosol)

12. N2-Acetyl-L-ornithine amidohydrolase
   H2O + acorn -> Acetate + Ornithine  (cytosol)

13. L-Glutamate 5-semialdehyde:NAD+ oxidoreductase
   H2O + NAD + glu5sa <-> NADH + L-Glutamate + H+  (cytosol)

14. Acetyl-CoA:alkane-alpha,omega-diamine N-acetyltransferase
   Acetyl-CoA + Putrescine -> CoA + N-Acetylputrescine  (cytosol)

15. N-Acetylputrescine:oxygen
   H2O + O2 + N-Acetylputrescine -> NH3 + H2O2 + N4-Acetylaminobutanal  (cytosol)

16. trans-4-Hydroxy-L-proline:NAD+ 5-oxidoreductase
   NADH + H+ + 3-Hydroxy-L-1-pyrroline-5-carboxylate -> NAD + trans-4-Hydroxy-L-proline  (cytosol)

17. trans-4-Hydroxy-L-proline:NAD+ oxidoreductase
   FAD + trans-4-Hydroxy-L-proline -> fadh2 + 3-Hydroxy-L-1-pyrroline-5-carboxylate  (cytosol)

18. L-1-Pyrroline-3-hydroxy-5-carboxylate spontaneous conversion to L-4-Hydroxyglutamate semialdehyde, mitochondrial
   H2O + 3-Hydroxy-L-1-pyrroline-5-carboxylate <-> L-4-Hydroxyglutamatesemialdehyde  (cytosol)

19. trans-4-Hydroxy-L-proline:NADP+ 5-oxidoreductase
   NADPH + H+ + 3-Hydroxy-L-1-pyrroline-5-carboxylate -> NADP + trans-4-Hydroxy-L-proline  (cytosol)

20. L-1-Pyrroline-3-hydroxy-5-carboxylate:NAD+ oxidoreductase
   2 H2O + NAD + 3-Hydroxy-L-1-pyrroline-5-carboxylate -> NADH + H+ + (2S,4R)-2-amino-4-hydroxypentanedioate  (cytosol)

Subsystem: Arginine and proline metabolism